A KEGG organism pathway
Organism: Microbulbifer sp. A4B17 (Prokaryotes > Bacteria > other Gammaproteobacteria > Microbulbifer)
Genes are placed on KEGG's reference pathway by orthology. The organism may not use every step.

## Reaction sequence 1
Step 1: Pimeloyl-[acyl-carrier protein] => 8-Amino-7-oxononanoate. Pimeloyl-[acyl-carrier protein] + L-Alanine <=> 8-Amino-7-oxononanoate + Acyl-carrier protein + CO2 (R10124, EC 2.3.1.47). Catalysed by 8-amino-7-oxononanoate synthase: bioF (BTJ40_02035).
Step 2: New starting compound: Pimeloyl-CoA => 8-Amino-7-oxononanoate. Pimeloyl-CoA + L-Alanine <=> 8-Amino-7-oxononanoate + CoA + CO2 (R03210, EC 2.3.1.47). Catalysed by 8-amino-7-oxononanoate synthase: bioF.
Step 3: 8-Amino-7-oxononanoate => 7,8-Diaminononanoate. S-Adenosyl-L-methionine + 8-Amino-7-oxononanoate <=> S-Adenosyl-4-methylthio-2-oxobutanoate + 7,8-Diaminononanoate (R03231, EC 2.6.1.62). Catalysed by adenosylmethionine---8-amino-7-oxononanoate aminotransferase: BTJ40_05835.
Step 4: 7,8-Diaminononanoate => Dethiobiotin. ATP + 7,8-Diaminononanoate + CO2 <=> ADP + Orthophosphate + Dethiobiotin (R03182, EC 6.3.3.3). Catalysed by dethiobiotin synthetase: bioD (BTJ40_02050).
Step 5: Dethiobiotin => Biotin. Dethiobiotin + Sulfur donor + 2 S-Adenosyl-L-methionine + 2 e- + 2 H+ <=> Biotin + 2 L-Methionine + 2 5'-Deoxyadenosine (R01078, EC 2.8.1.6). Catalysed by biotin synthase: bioB (BTJ40_02030).

## Reaction sequence 2 (genes listed for only part of it)
Step 1: Malonyl-[acyl-carrier protein] => Malonyl-[acp] methyl ester. S-Adenosyl-L-methionine + Malonyl-[acyl-carrier protein] <=> S-Adenosyl-L-homocysteine + Malonyl-[acp] methyl ester (R09543, EC 2.1.1.197). Catalysed by malonyl-CoA O-methyltransferase: bioC (BTJ40_02040).
Step 2: Malonyl-[acp] methyl ester => 3-Ketoglutaryl-[acp] methyl ester. Malonyl-[acp] methyl ester + Malonyl-[acyl-carrier protein] <=> 3-Ketoglutaryl-[acp] methyl ester + CO2 + Acyl-carrier protein (R10115, EC 2.3.1.179, 2.3.1.41). Catalysed by 3-oxoacyl-[acyl-carrier-protein] synthase I: BTJ40_00450, BTJ40_02885; 3-oxoacyl-[acyl-carrier-protein] synthase II: BTJ40_00465, fabF (BTJ40_13345).
Step 3: 3-Ketoglutaryl-[acp] methyl ester => 3-Hydroxyglutaryl-[acp] methyl ester. 3-Ketoglutaryl-[acp] methyl ester + NADPH + H+ <=> 3-Hydroxyglutaryl-[acp] methyl ester + NADP+ (R10116, EC 1.1.1.100). Catalysed by 3-oxoacyl-[acyl-carrier protein] reductase: BTJ40_00460, BTJ40_05535, BTJ40_11790, fabG (BTJ40_13355).
Step 4: 3-Hydroxyglutaryl-[acp] methyl ester => Enoylglutaryl-[acp] methyl ester. 3-Hydroxyglutaryl-[acp] methyl ester <=> Enoylglutaryl-[acp] methyl ester + H2O (R10117, EC 4.2.1.59). Catalysed by 3-hydroxyacyl-[acyl-carrier-protein] dehydratase: fabZ (BTJ40_15835).
Step 5: Enoylglutaryl-[acp] methyl ester => Glutaryl-[acp] methyl ester. Reaction R10118. No gene is listed for this step.
Step 6: Glutaryl-[acp] methyl ester => 3-Ketopimeloyl-[acp] methyl ester. Glutaryl-[acp] methyl ester + Malonyl-[acyl-carrier protein] <=> 3-Ketopimeloyl-[acp] methyl ester + CO2 + Acyl-carrier protein (R10119, EC 2.3.1.179, 2.3.1.41). Catalysed by 3-oxoacyl-[acyl-carrier-protein] synthase I: BTJ40_00450, BTJ40_02885; 3-oxoacyl-[acyl-carrier-protein] synthase II: BTJ40_00465, fabF.
Step 7: 3-Ketopimeloyl-[acp] methyl ester => 3-Hydroxypimeloyl-[acp] methyl ester. 3-Ketopimeloyl-[acp] methyl ester + NADPH + H+ <=> 3-Hydroxypimeloyl-[acp] methyl ester + NADP+ (R10120, EC 1.1.1.100). Catalysed by 3-oxoacyl-[acyl-carrier protein] reductase: BTJ40_00460, BTJ40_05535, BTJ40_11790, fabG.
Step 8: 3-Hydroxypimeloyl-[acp] methyl ester => Enoylpimeloyl-[acp] methyl ester. 3-Hydroxypimeloyl-[acp] methyl ester <=> Enoylpimeloyl-[acp] methyl ester + H2O (R10121, EC 4.2.1.59). Catalysed by 3-hydroxyacyl-[acyl-carrier-protein] dehydratase: fabZ.
Step 9: Enoylpimeloyl-[acp] methyl ester => Pimeloyl-[acyl-carrier protein] methyl ester. Reaction R10122. No gene is listed for this step.
Step 10: Pimeloyl-[acyl-carrier protein] methyl ester => Pimeloyl-[acyl-carrier protein]. Reaction R09725. No gene is listed for this step.

## Further reactions
  8-Amino-7-(carboxyamino)nonanoate => Dethiobiotin. 8-Amino-7-(carboxyamino)nonanoate + ATP <=> Dethiobiotin + ADP + Orthophosphate (R12934, EC 6.3.3.3). Catalysed by dethiobiotin synthetase: bioD.
  Biotin => Biotinyl-5'-AMP. ATP + Biotin <=> Diphosphate + Biotinyl-5'-AMP (R01074, EC 6.3.4.15). Catalysed by BirA family transcriptional regulator, biotin operon repressor / biotin---[acetyl-CoA-carboxylase] ligase: BTJ40_02575.
  Biotinyl-5'-AMP => Holo-[carboxylase]. Biotinyl-5'-AMP + Apo-[carboxylase] <=> AMP + Holo-[carboxylase] (R05145, EC 6.3.4.15). Catalysed by BirA family transcriptional regulator, biotin operon repressor / biotin---[acetyl-CoA-carboxylase] ligase: BTJ40_02575.

This pathway is Biotin metabolism - Microbulbifer sp. A4B17.
KEGG pathway mii00780
Class: Metabolism > Metabolism of cofactors and vitamins

Biotin (vitamin H or vitamin B7) is the essential cofactor of biotin-dependent carboxylases, such as pyruvate carboxylase and acetyl-CoA carboxylase. Mammals cannot synthesize biotin, while in bacteria, fungi, and plants it is synthesized from pimelate thioester through different pathways. In E. coli and many organisms, pimelate thioester is derived from malonyl-ACP. The pathway starts with the methylation to malonyl-ACP methyl ester, followed by the fatty acid chain elongation cycle to form pimeloyl-ACP methyl ester, which is then demethylated to form pimeloyl-ACP. Pimeloyl-ACP is converted to biotin through the final four steps in the biotin bicyclic ring assembly, which are conserved among biotin-producing organisms. In B. subtilis, biotin is derived from pimeloyl-ACP formed by oxidative cleavage of long-chain acyl-ACPs. Some bacteria synthesize biotin from pimeloyl-CoA derived from pimelate. Biotin is covalently attached to biotin-dependent carboxylase by biotin protein ligase, also known as holocarboxylase synthase in mammals, to form an active holocarboxylase. After degradation of the biotinylated carboxylase into biocytin, it is further degraded by biotinidase to release free biotin, which is recycled in holocarboxylase synthesis. Biotin is catabolized by beta-oxidation of the valeric acid side chain or oxidation of sulfur in the heterocyclic ring.

## Modules complete in this genome
  Biotin biosynthesis, pimeloyl-ACP/CoA => biotin (M00123)
